One subsystem of Path2Models BMID000000142515, a genome-scale metabolic model of Hydrogenobacter thermophilus (strain DSM 6534 / IAM 12695 / TK-6): 17 reactions and 14 genes.
The model assigns no subsystems; reactions are grouped by the KEGG pathway of their KEGG reaction, so a group may be only a fragment of its pathway. Arrows are two-way because the pipeline did not curate directions.

1. alpha-D-Glucose 6-phosphate ketol-isomerase, EC 5.3.1.9
   beta-D-fructofuranose 6-phosphate(2-) ⇌ alpha-D-glucose 6-phosphate(2-)  (intracellular)
   Genes: Hydth_1659
   KEGG R02740

2. ATP:alpha-D-glucose 6-phosphotransferase, EC 2.7.1.1, 2.7.1.2
   H(+) + alpha-D-glucose 6-phosphate(2-) + ADP ⇌ ATP + alpha-D-glucose  (intracellular)
   Genes: Hydth_0669
   KEGG R01786

3. maltose glucohydrolase, EC 3.2.1.20
   maltose + H2O ⇌ 2 alpha-D-glucose  (intracellular)
   Genes: Hydth_0272
   KEGG R00028, R06084

4. alpha-D-Glucose 6-phosphate phosphohydrolase, EC 3.1.3.9
   H2O + alpha-D-glucose 6-phosphate(2-) ⇌ phosphate + alpha-D-glucose  (intracellular)
   Genes: Hydth_0669
   KEGG R01788

5. UDPglucose:D-glucose-6-phosphate 1-alpha-D-glucosyltransferase, EC 2.4.1.15
   H(+) + UDP + alpha,alpha-trehalose 6-phosphate(2-) ⇌ alpha-D-glucose 6-phosphate(2-) + UDP-D-glucose(2-)  (intracellular)
   Genes: Hydth_0763 or MetaCyc_GC72_680_MONOMER
   KEGG R02737, R06226

6. alpha-D-Glucose 1-phosphate 1,6-phosphomutase, EC 5.4.2.10, 5.4.2.2, 5.4.2.5, 5.4.2.6, 5.4.2.8
   alpha-D-glucose 6-phosphate(2-) ⇌ alpha-D-glucose 1-phosphate(2-)  (intracellular)
   Genes: MetaCyc_GC72_1717_MONOMER
   KEGG R00959

7. UTP:alpha-D-glucose-1-phosphate uridylyltransferase, EC 2.7.7.9
   H(+) + diphosphate(3-) + UDP-D-glucose(2-) ⇌ H(+) + UTP (3-) + alpha-D-glucose 1-phosphate(2-)  (intracellular)
   Genes: Hydth_0599 or MetaCyc_GC72_1541_MONOMER
   KEGG R00289

8. 1,4-alpha-D-Glucan:orthophosphate alpha-D-glucosyltransferase, EC 2.4.1.1
   linear maltodextrin + alpha-D-glucose 1-phosphate(2-) ⇌ starch + phosphate  (intracellular)
   Genes: Hydth_0088
   KEGG R02111, R06185

9. 1,4-alpha-D-Glucan:1,4-alpha-D-glucan 6-alpha-D-(1,4-alpha-D-glucano)-transferase, EC 2.4.1.18
   linear maltodextrin ⇌ starch  (intracellular)
   Genes: Hydth_0039
   KEGG R02110, R06186

10. ATP:alpha-D-glucose-1-phosphate adenylyltransferase, EC 2.7.7.27
   H(+) + ATP + alpha-D-glucose 1-phosphate(2-) ⇌ diphosphate(3-) + ADP-D-glucose  (intracellular)
   KEGG R00948

11. ADP-glucose:1,4-alpha-D-glucan 4-alpha-D-glucosyltransferase, EC 2.4.1.21
   linear maltodextrin + ADP ⇌ ADP-D-glucose + linear maltodextrin  (intracellular)
   Genes: Hydth_0640
   KEGG R02421, R06049

12. 1,4-alpha-D-Glucan:1,4-alpha-D-glucan 4-alpha-D-glycosyltransferase, EC 2.4.1.25
   maltose ⇌ D-glucopyranose + linear maltodextrin  (intracellular)
   Genes: Hydth_0272
   KEGG R05196, R06069

13. ADP-glucose: D-glucose 1-alpha-D-glucosyltransferase, EC 2.4.1.245
   H(+) + alpha,alpha-trehalose + ADP ⇌ D-glucopyranose + ADP-D-glucose  (intracellular)
   Genes: Hydth_0761
   KEGG R08946

14. UDP-glucose:NAD+ 6-oxidoreductase, EC 1.1.1.22
   H2O + UDP-D-glucose(2-) + 2 NAD(+) ⇌ 3 H(+) + 2 NADH(2-) + UDP-alpha-D-glucuronate(3-)  (intracellular)
   Genes: Hydth_0364 or MetaCyc_GC72_1811_MONOMER
   KEGG R00286

15. UDP-D-glucuronate carboxy-lyase (UDP-D-xylose-forming), EC 4.1.1.35
   H(+) + UDP-alpha-D-glucuronate(3-) ⇌ CO(2) + UDP-alpha-D-xylose  (intracellular)
   KEGG R01384

16. Trehalose-6-phosphate phosphohydrolase, EC 3.1.3.12
   H2O + alpha,alpha-trehalose 6-phosphate(2-) ⇌ alpha,alpha-trehalose + phosphate  (intracellular)
   Genes: Hydth_0763
   KEGG R02778, R06228

17. beta-D-Glucose 1-phosphate 1,6-phosphomutase, EC 5.4.2.6
   beta-D-glucose 1-phosphate(2-) ⇌ beta-D-glucose 6-phosphate(2-)  (intracellular)
   KEGG R02728

Genes: Hydth_1659, Hydth_0669, Hydth_0599, MetaCyc_GC72_1541_MONOMER, Hydth_0364, MetaCyc_GC72_1811_MONOMER, Hydth_0763, MetaCyc_GC72_680_MONOMER, Hydth_0039, Hydth_0088, Hydth_0272, Hydth_0640, Hydth_0761, MetaCyc_GC72_1717_MONOMER

Subsystem: Starch and sucrose metabolism